One subsystem of Glycine_max_SEED_model (dengxiao01/model_contorl), a genome-scale metabolic model of Glycine max: 4 reactions and 14 genes.
The model file names no subsystems; reactions are grouped by the subsystem or pathway that their identifiers have in BiGG, VMH, KEGG or MetaCyc, so a group may be only a fragment of its pathway.

1. UTP:alpha-D-glucose-1-phosphate uridylyltransferase, EC 2.7.7.9
   UTP + Glucose-1-phosphate <=> PPi + UDP-glucose  (cytosol_0)
   Genes: Glyma.14G210700.1 or Glyma.13G152500.1 or Glyma.02G241100.1

2. UDP glucose NAD plus 6 oxidoreductase, EC 1.1.1.22
   H2O + 2 NAD + UDP-glucose <=> 2 NADH + 3 H+ + UDPglucuronate  (cytosol_0)
   Genes: Glyma.19G028500.1 or Glyma.18G265100.1 or Glyma.13G057700.1 or Glyma.08G243000.1 or Glyma.01G057100.1 or Glyma.17G077000.1 or Glyma.05G022600.1 or Glyma.02G115400.1

3. UTP:1-phospho-alpha-D-glucuronate uridylyltransferase, EC 2.7.7.44
   UTP + 1-Phospho-alpha-D-glucuronate <=> PPi + UDPglucuronate  (cytosol_0)
   Genes: Glyma.05G132100.1 or Glyma.04G245100.1

4. ATP:D-glucuronate 1-phosphotransferase, EC 2.7.1.43
   ATP + beta-D-Glucuronic acid => ADP + H+ + 1-Phospho-alpha-D-glucuronate  (cytosol_0)
   Genes: Glyma.05G002500.1

Genes: Glyma.19G028500.1, Glyma.18G265100.1, Glyma.13G057700.1, Glyma.08G243000.1, Glyma.01G057100.1, Glyma.17G077000.1, Glyma.05G022600.1, Glyma.02G115400.1, Glyma.14G210700.1, Glyma.13G152500.1, Glyma.02G241100.1, Glyma.05G132100.1, Glyma.04G245100.1, Glyma.05G002500.1

Subsystem: Pentose and glucuronate interconversions